One subsystem of Gut microbiome atlas model msp_0626, a genome-scale metabolic model of Citrobacter portucalensis (metagenomic species pangenome msp_0626): 6 reactions.
The model file names no subsystems; reactions are grouped by the subsystem or pathway that their identifiers have in BiGG, VMH, KEGG or MetaCyc, so a group may be only a fragment of its pathway.

reaction | equation | compartment | EC | gene rule | PMID
L-Tyrosine:2-oxoglutarate aminotransferase | 2-Oxoglutarate + L-Tyrosine <-> L-Glutamate + p-hydroxyphenylpyruvate | cytosol | 2.6.1.1, 2.6.1.1, 2.6.1.9, 2.6.1.5, 2.6.1.57, 2.6.1.9 | - | -
Octaprenyl-hydroxybenzoate decarboxylase | H+ + 3-Octaprenyl-4-hydroxybenzoate -> CO2 + 2-Octaprenylphenol | cytosol | 4.1.1.- | - | -
rxn03397 | S-Adenosyl-L-methionine + 2-Octaprenyl-6-methoxy-1,4-benzoquinone -> S-Adenosyl-homocysteine + H+ + 2-Octaprenyl-3-methyl-6-methoxy-1,4-benzoquinone | cytosol | 2.1.1.- | - | -
rxn04674 | S-Adenosyl-L-methionine + Demethylphylloquinone -> S-Adenosyl-homocysteine + H+ + Vitamin K1 | cytosol | 2.1.1.- | - | -
s-adenosylmethione:2-demethylmenaquinol methyltransferase | S-Adenosyl-L-methionine + H+ + 2dmmq7 -> S-Adenosyl-homocysteine + mql7 | cytosol | 2.1.1.- | - | -
rxn11642 | CO2 + 2-Polyprenylphenol <-> H+ + 4-Hydroxy-3-polyprenylbenzoate | cytosol | 4.1.1.- | - | -

Subsystem: Ubiquinone and other terpenoid-quinone biosynthesis